A KEGG organism pathway
Organism: Chlamydia trachomatis G/SotonG1 (Prokaryotes > Bacteria > Chlamydiota > Chlamydia)
Derived from the reference map by orthology, which does not show that the pathway is active here.

[Reactions]
* D-Alanine => D-Alanyl-D-alanine. ATP + 2 D-Alanine <=> ADP + Orthophosphate + D-Alanyl-D-alanine (R01150, EC 6.3.2.4). Catalysed by D-alanine-D-alanine ligase: SOTONG1_00816.
* D-Glutamate => UDP-N-acetylmuramoyl-L-alanyl-D-glutamate. ATP + UDP-N-acetylmuramoyl-L-alanine + D-Glutamate <=> ADP + Orthophosphate + UDP-N-acetylmuramoyl-L-alanyl-D-glutamate (R02783, EC 6.3.2.9). Catalysed by UDP-N-acetylmuramoylalanine--D-glutamate ligase: SOTONG1_00812.
* LL-2,6-Diaminoheptanedioate <=> meso-2,6-Diaminoheptanedioate (R02735, EC 5.1.1.7). Catalysed by diaminopimelate epimerase: SOTONG1_00455.

Name of this pathway: D-Amino acid metabolism - Chlamydia trachomatis G/SotonG1
KEGG pathway ctrg00470
Class: Metabolism > Metabolism of other amino acids
